One subsystem of EMBL GEMs Lactobacillus parabuchneri FAM21731, a genome-scale metabolic model of Lactobacillus parabuchneri FAM21731: 3 reactions and 4 genes.
The model file names no subsystems; reactions are grouped by the subsystem or pathway that their identifiers have in BiGG, VMH, KEGG or MetaCyc, so a group may be only a fragment of its pathway.

1. Glutamine synthetase, EC 6.3.1.2
   ATP + L-Glutamate + Ammonium => ADP + L-Glutamine + H+ + Phosphate  (cytosol)
   Genes: glnA

2. Glutamate synthase (NADPH), EC 1.4.1.13
   2-Oxoglutarate + L-Glutamine + H+ + Nicotinamide adenine dinucleotide phosphate - reduced => 2 L-Glutamate + Nicotinamide adenine dinucleotide phosphate  (cytosol)
   Genes: gltB and ILQ00_RS03985

3. Glutamate dehydrogenase (NADP), EC 1.4.1.4
   L-Glutamate + H2O + Nicotinamide adenine dinucleotide phosphate <=> 2-Oxoglutarate + H+ + Nicotinamide adenine dinucleotide phosphate - reduced + Ammonium  (cytosol)
   Genes: WP_057909584.1

Genes: glnA, WP_057909584.1, gltB, ILQ00_RS03985

Subsystem: Glutamate metabolism